One subsystem of 374_genome (pavan-kumar-s/community_modelling), a genome-scale metabolic model of an organism or community that the file does not name: 13 reactions and 4 genes.

- UTP + Glucose-1-phosphate ⇌ PPi + UDP-glucose in the cytosol. UTP:alpha-D-glucose-1-phosphate uridylyltransferase (EC 2.7.7.64, 2.7.7.9), encoded by NODE_2_439403_438624.
- ATP + D-Fructose → H+ + ADP + D-fructose-6-phosphate in the cytosol. ATP:D-fructose 6-phosphotransferase (EC 2.7.1.4), encoded by NODE_1_655982_655146.
- D-glucose-6-phosphate ⇌ D-fructose-6-phosphate in the cytosol. D-glucose-6-phosphate aldose-ketose-isomerase (EC 5.3.1.9), encoded by NODE_2_343048_341384.
- beta-D-Glucose 6-phosphate ⇌ D-fructose-6-phosphate in the cytosol. beta-D-Glucose 6-phosphate ketol-isomerase (EC 5.3.1.9), encoded by NODE_2_343048_341384.
- Glucose-1-phosphate ⇌ D-glucose-6-phosphate in the cytosol. alpha-D-Glucose 1-phosphate 1,6-phosphomutase (EC 5.4.2.2, 2.7.5.1), encoded by NODE_4_154844_153360.
- D-glucose-6-phosphate ⇌ beta-D-Glucose 6-phosphate in the cytosol. alpha-D-Glucose 6-phosphate ketol-isomerase (EC 5.3.1.9), encoded by NODE_2_343048_341384.
- Glucose-1-phosphate ⇌ beta-D-Glucose 6-phosphate in the cytosol. alpha-D-glucose 1,6-phosphomutase (EC 5.4.2.2, 2.7.5.1), encoded by NODE_4_154844_153360.
- Ribose 1-phosphate ⇌ ribose-5-phosphate in the cytosol. D-Ribose 1,5-phosphomutase (EC 5.4.2.2, 2.7.5.1), encoded by NODE_4_154844_153360.
- alpha-D-Hexose 1-phosphate ⇌ alpha-D-Hexose 6-phosphate in the cytosol. alpha-D-Hexose 1-phosphate 1,6-phosphomutase (EC 5.4.2.2, 2.7.5.1), encoded by NODE_4_154844_153360.
- ATP + D-Fructose → H+ + ADP + 6-O-phosphonato-beta-D-fructofuranose in the cytosol. ATP:D-fructose 6-phosphotransferase (EC 2.7.1.4), encoded by NODE_1_655982_655146.
- 6-O-phosphonato-alpha-D-glucopyranose ⇌ 6-O-phosphonato-beta-D-fructofuranose in the cytosol. alpha-D-Glucose 6-phosphate ketol-isomerase (EC 5.3.1.9), encoded by NODE_2_343048_341384.
- Ribose 1-phosphate ⇌ alpha-D-Ribose 5-phosphate in the cytosol. D-Ribose 1,5-phosphomutase (EC 5.4.2.2, 2.7.5.1), encoded by NODE_4_154844_153360.
- ATP + FRUCTOSE → H+ + ADP + 6-O-phosphonato-beta-D-fructofuranose in the cytosol. ATP:D-fructose 6-phosphotransferase (EC 2.7.1.4), encoded by NODE_1_655982_655146.

Subsystem: sucrose degradation II (sucrose synthase)